A KEGG organism pathway
Organism: Nitrosospira lacus (Prokaryotes > Bacteria > Betaproteobacteria > Nitrosospira) (part 1 of 3)
Projected from a reference pathway through KEGG orthologs, so not all of it need apply to this organism.

Reaction sequence 1:
Step 1: Pyruvate <=> (S)-2-Acetolactate. (S)-2-Acetolactate + CO2 <=> 2 Pyruvate (R00226, EC 2.2.1.6). Catalysed by acetolactate synthase I/II/III large subunit: ilvB (EBAPG3_004375); acetolactate synthase I/III small subunit: EBAPG3_004370.
Step 2: (S)-2-Acetolactate <=> 3-Hydroxy-3-methyl-2-oxobutanoic acid (R05071, EC 1.1.1.86). Catalysed by ketol-acid reductoisomerase: EBAPG3_004365.
Step 3: 3-Hydroxy-3-methyl-2-oxobutanoic acid <=> (R)-2,3-Dihydroxy-3-methylbutanoate. (R)-2,3-Dihydroxy-3-methylbutanoate + NADP+ <=> 3-Hydroxy-3-methyl-2-oxobutanoic acid + NADPH + H+ (R04440, EC 1.1.1.86). Catalysed by ketol-acid reductoisomerase: EBAPG3_004365.
* Alternative to steps 2-3: (S)-2-Acetolactate => (R)-2,3-Dihydroxy-3-methylbutanoate. (R)-2,3-Dihydroxy-3-methylbutanoate + NADP+ <=> (S)-2-Acetolactate + NADPH + H+ (R04439, EC 1.1.1.86). Catalysed by ketol-acid reductoisomerase: EBAPG3_004365.
Step 4: (R)-2,3-Dihydroxy-3-methylbutanoate <=> 3-Methyl-2-oxobutanoic acid. (R)-2,3-Dihydroxy-3-methylbutanoate <=> 3-Methyl-2-oxobutanoic acid + H2O (R04441, EC 4.2.1.9). Catalysed by dihydroxy-acid dehydratase: ilvD (EBAPG3_003820).
Step 5: 3-Methyl-2-oxobutanoic acid <=> L-Valine. L-Valine + 2-Oxoglutarate <=> 3-Methyl-2-oxobutanoic acid + L-Glutamate (R01214, EC 2.6.1.42). Catalysed by branched-chain amino acid aminotransferase: EBAPG3_012680.
Step 6: New starting compound: 2-Oxobutanoate <=> (S)-2-Aceto-2-hydroxybutanoate. Pyruvate + 2-Oxobutanoate <=> (S)-2-Aceto-2-hydroxybutanoate + CO2 (R08648, EC 2.2.1.6). Catalysed by acetolactate synthase I/II/III large subunit: ilvB; acetolactate synthase I/III small subunit: EBAPG3_004370.
Step 7: (S)-2-Aceto-2-hydroxybutanoate <=> (R)-3-Hydroxy-3-methyl-2-oxopentanoate (R05069, EC 1.1.1.86). Catalysed by ketol-acid reductoisomerase: EBAPG3_004365.
Step 8: (R)-3-Hydroxy-3-methyl-2-oxopentanoate <=> (R)-2,3-Dihydroxy-3-methylpentanoate. (R)-2,3-Dihydroxy-3-methylpentanoate + NADP+ <=> (R)-3-Hydroxy-3-methyl-2-oxopentanoate + NADPH + H+ (R05068, EC 1.1.1.86). Catalysed by ketol-acid reductoisomerase: EBAPG3_004365.
Step 9: (R)-2,3-Dihydroxy-3-methylpentanoate <=> (S)-3-Methyl-2-oxopentanoic acid. (R)-2,3-Dihydroxy-3-methylpentanoate <=> (S)-3-Methyl-2-oxopentanoic acid + H2O (R05070, EC 4.2.1.9). Catalysed by dihydroxy-acid dehydratase: ilvD.
Step 10: (S)-3-Methyl-2-oxopentanoic acid <=> L-Isoleucine. L-Isoleucine + 2-Oxoglutarate <=> (S)-3-Methyl-2-oxopentanoic acid + L-Glutamate (R02199, EC 2.6.1.42). Catalysed by branched-chain amino acid aminotransferase: EBAPG3_012680.

Reaction sequence 2 (genes listed for only part of it):
Step 1: 5-Phospho-alpha-D-ribose 1-diphosphate <=> 1-(5-Phospho-D-ribosyl)-ATP. 1-(5-Phospho-D-ribosyl)-ATP + Diphosphate <=> ATP + 5-Phospho-alpha-D-ribose 1-diphosphate (R01071, EC 2.4.2.17). Catalysed by ATP phosphoribosyltransferase: EBAPG3_006335; ATP phosphoribosyltransferase regulatory subunit: EBAPG3_004240.
Step 2: 1-(5-Phospho-D-ribosyl)-ATP <=> Phosphoribosyl-AMP. 1-(5-Phospho-D-ribosyl)-ATP + H2O <=> Phosphoribosyl-AMP + Diphosphate (R04035, EC 3.6.1.31). Catalysed by phosphoribosyl-ATP pyrophosphohydrolase: EBAPG3_006295.
Step 3: Phosphoribosyl-AMP <=> 5-(5-Phospho-D-ribosylaminoformimino)-1-(5-phosphoribosyl)-imidazole-4-carboxamide. Phosphoribosyl-AMP + H2O <=> 5-(5-Phospho-D-ribosylaminoformimino)-1-(5-phosphoribosyl)-imidazole-4-carboxamide (R04037, EC 3.5.4.19). Catalysed by phosphoribosyl-AMP cyclohydrolase: EBAPG3_006300.
Step 4: 5-(5-Phospho-D-ribosylaminoformimino)-1-(5-phosphoribosyl)-imidazole-4-carboxamide <=> N-(5'-Phospho-D-1'-ribulosylformimino)-5-amino-1-(5''-phospho-D-ribosyl)-4-imidazolecarboxamide (R04640, EC 5.3.1.16). Catalysed by phosphoribosylformimino-5-aminoimidazole carboxamide ribotide isomerase: hisA (EBAPG3_006310).
Step 5: N-(5'-Phospho-D-1'-ribulosylformimino)-5-amino-1-(5''-phospho-D-ribosyl)-4-imidazolecarboxamide <=> D-erythro-1-(Imidazol-4-yl)glycerol 3-phosphate. N-(5'-Phospho-D-1'-ribulosylformimino)-5-amino-1-(5''-phospho-D-ribosyl)-4-imidazolecarboxamide + L-Glutamine <=> D-erythro-1-(Imidazol-4-yl)glycerol 3-phosphate + 1-(5'-Phosphoribosyl)-5-amino-4-imidazolecarboxamide + L-Glutamate (R04558, EC 4.3.2.10). Catalysed by imidazole glycerol-phosphate synthase subunit HisF: EBAPG3_006305; imidazole glycerol-phosphate synthase subunit HisH: hisH (EBAPG3_006315).
Step 6: D-erythro-1-(Imidazol-4-yl)glycerol 3-phosphate <=> 3-(Imidazol-4-yl)-2-oxopropyl phosphate. D-erythro-1-(Imidazol-4-yl)glycerol 3-phosphate <=> 3-(Imidazol-4-yl)-2-oxopropyl phosphate + H2O (R03457, EC 4.2.1.19). Catalysed by imidazoleglycerol-phosphate dehydratase: EBAPG3_006320.
Step 7: 3-(Imidazol-4-yl)-2-oxopropyl phosphate <=> L-Histidinol phosphate. L-Histidinol phosphate + 2-Oxoglutarate <=> 3-(Imidazol-4-yl)-2-oxopropyl phosphate + L-Glutamate (R03243, EC 2.6.1.9). Catalysed by histidinol-phosphate aminotransferase: EBAPG3_006325, EBAPG3_013930.
Step 8: L-Histidinol phosphate <=> L-Histidinol. Reaction R03013. No gene is listed for this step.
Step 9: L-Histidinol <=> L-Histidinal. L-Histidinol + NAD+ <=> L-Histidinal + NADH + H+ (R03012, EC 1.1.1.23). Catalysed by histidinol dehydrogenase: hisD (EBAPG3_006330).
Step 10: L-Histidinal <=> L-Histidine. L-Histidinal + H2O + NAD+ <=> L-Histidine + NADH + H+ (R01163, EC 1.1.1.23). Catalysed by histidinol dehydrogenase: hisD.

Reaction sequence 3:
Step 1: Chorismate <=> 4-Hydroxybenzoate. 4-Hydroxybenzoate + Pyruvate <=> Chorismate (R01302, EC 4.1.3.40). Catalysed by chorismate lyase: EBAPG3_003355.
Step 2: 4-Hydroxybenzoate + all-trans-Polyprenyl diphosphate <=> 4-Hydroxy-3-polyprenylbenzoate. all-trans-Polyprenyl diphosphate + 4-Hydroxybenzoate <=> 4-Hydroxy-3-polyprenylbenzoate + Diphosphate (R05000, EC 2.5.1.39). Catalysed by 4-hydroxybenzoate polyprenyltransferase: EBAPG3_003360.
Step 3: 4-Hydroxy-3-polyprenylbenzoate <=> 2-Polyprenylphenol. 2-Polyprenylphenol + CO2 <=> 4-Hydroxy-3-polyprenylbenzoate (R04985, EC 4.1.1.98). Catalysed by 4-hydroxy-3-polyprenylbenzoate decarboxylase: EBAPG3_003365; flavin prenyltransferase: EBAPG3_002270.
Step 4: 2-Polyprenylphenol <=> 2-Polyprenyl-6-hydroxyphenol. 2-Polyprenylphenol + NADPH + H+ + Oxygen <=> 2-Polyprenyl-6-hydroxyphenol + NADP+ + H2O (R08768, EC 1.14.13.240). Catalysed by 2-polyprenylphenol 6-hydroxylase: EBAPG3_000595.
Step 5: 2-Polyprenyl-6-hydroxyphenol <=> 2-Polyprenyl-6-methoxyphenol. 2-Polyprenyl-6-hydroxyphenol + S-Adenosyl-L-methionine <=> 2-Polyprenyl-6-methoxyphenol + S-Adenosyl-L-homocysteine (R08769, EC 2.1.1.222). Catalysed by 2-polyprenyl-6-hydroxyphenyl methylase / 3-demethylubiquinone-9 3-methyltransferase: EBAPG3_013895.
Step 6: 2-Polyprenyl-6-methoxyphenol <=> 2-Methoxy-6-all-trans-polyprenyl-1,4-benzoquinol. 2-Polyprenyl-6-methoxyphenol + Oxygen <=> 2-Methoxy-6-all-trans-polyprenyl-1,4-benzoquinol + H2O (R12658, EC 1.14.13.-). Catalysed by 2-octaprenyl-6-methoxyphenol hydroxylase: EBAPG3_002110.
Step 7: 2-Methoxy-6-all-trans-polyprenyl-1,4-benzoquinol <=> 5-Methoxy-2-methyl-3-(all-trans-polyprenyl)benzene-1,4-diol. S-Adenosyl-L-methionine + 2-Methoxy-6-all-trans-polyprenyl-1,4-benzoquinol <=> S-Adenosyl-L-homocysteine + 5-Methoxy-2-methyl-3-(all-trans-polyprenyl)benzene-1,4-diol (R09737, EC 2.1.1.201). Catalysed by demethylmenaquinone methyltransferase / 2-methoxy-6-polyprenyl-1,4-benzoquinol methylase: EBAPG3_014545.
Step 8: 5-Methoxy-2-methyl-3-(all-trans-polyprenyl)benzene-1,4-diol <=> 3-Demethylubiquinol. 5-Methoxy-2-methyl-3-(all-trans-polyprenyl)benzene-1,4-diol + Reduced acceptor + Oxygen <=> 3-Demethylubiquinol + Acceptor + H2O (R12067, EC 1.14.99.60). Catalysed by 3-demethoxyubiquinol 3-hydroxylase: EBAPG3_003795.
Step 9: 3-Demethylubiquinol <=> Ubiquinol. S-Adenosyl-L-methionine + 3-Demethylubiquinol <=> S-Adenosyl-L-homocysteine + Ubiquinol (R12657, EC 2.1.1.64). Catalysed by 2-polyprenyl-6-hydroxyphenyl methylase / 3-demethylubiquinone-9 3-methyltransferase: EBAPG3_013895.

Reaction sequence 4:
Step 1: L-Glutamate <=> L-Glutamyl-tRNA(Glu). tRNA(Glu) + L-Glutamate + ATP <=> L-Glutamyl-tRNA(Glu) + Diphosphate + AMP (R05578, EC 6.1.1.17). Catalysed by glutamyl-tRNA synthetase: EBAPG3_010865.
Step 2: L-Glutamyl-tRNA(Glu) <=> (S)-4-Amino-5-oxopentanoate. L-Glutamyl-tRNA(Glu) + NADPH + H+ <=> (S)-4-Amino-5-oxopentanoate + tRNA(Glu) + NADP+ (R04109, EC 1.2.1.70). Catalysed by glutamyl-tRNA reductase: EBAPG3_003210.
Step 3: (S)-4-Amino-5-oxopentanoate <=> 5-Aminolevulinate. 5-Aminolevulinate <=> (S)-4-Amino-5-oxopentanoate (R02272, EC 5.4.3.8). Catalysed by glutamate-1-semialdehyde 2,1-aminomutase: hemL (EBAPG3_003275).
Step 4: 5-Aminolevulinate <=> Porphobilinogen. 2 5-Aminolevulinate <=> Porphobilinogen + 2 H2O (R00036, EC 4.2.1.24). Catalysed by porphobilinogen synthase: EBAPG3_013405.
Step 5: Porphobilinogen <=> Hydroxymethylbilane. 4 Porphobilinogen + H2O <=> Hydroxymethylbilane + 4 Ammonia (R00084, EC 2.5.1.61). Catalysed by hydroxymethylbilane synthase: EBAPG3_002965.
Step 6: Hydroxymethylbilane <=> Uroporphyrinogen III. Hydroxymethylbilane <=> Uroporphyrinogen III + H2O (R03165, EC 4.2.1.75). Catalysed by uroporphyrinogen-III synthase: EBAPG3_002970.
Step 7: Uroporphyrinogen III <=> Coproporphyrinogen III. Uroporphyrinogen III <=> Coproporphyrinogen III + 4 CO2 (R03197, EC 4.1.1.37). Catalysed by uroporphyrinogen decarboxylase: EBAPG3_005690.
Step 8: Coproporphyrinogen III <=> Protoporphyrinogen IX. Coproporphyrinogen III + Oxygen <=> Protoporphyrinogen IX + 2 CO2 + 2 H2O (R03220, EC 1.3.3.3). Catalysed by coproporphyrinogen III oxidase: EBAPG3_002085.
Step 9: Protoporphyrinogen IX => Protoporphyrin. Protoporphyrinogen IX + 3 Acceptor <=> Protoporphyrin + 3 Reduced acceptor (R12605, EC 1.3.99.-). Catalysed by protoporphyrinogen IX oxidase: EBAPG3_005675.
Step 10: Protoporphyrin <=> Heme. Protoporphyrin + Fe2+ <=> Heme + 2 H+ (R00310, EC 4.98.1.1). Catalysed by protoporphyrin/coproporphyrin ferrochelatase: EBAPG3_000535.

Reaction sequence 5:
Step 1: L-Glutamyl-tRNA(Glu) <=> (S)-4-Amino-5-oxopentanoate. Reaction R04109 (EBAPG3_003210), as in step 2 of reaction sequence 4.
Step 2: (S)-4-Amino-5-oxopentanoate <=> 5-Aminolevulinate. Reaction R02272 (hemL), as in step 3 of reaction sequence 4.
Step 3: 5-Aminolevulinate <=> Porphobilinogen. Reaction R00036 (EBAPG3_013405), as in step 4 of reaction sequence 4.
Step 4: Porphobilinogen <=> Hydroxymethylbilane. Reaction R00084 (EBAPG3_002965), as in step 5 of reaction sequence 4.
Step 5: Hydroxymethylbilane <=> Uroporphyrinogen III. Reaction R03165 (EBAPG3_002970), as in step 6 of reaction sequence 4.
Step 6: Uroporphyrinogen III <=> Precorrin 2. 2 S-Adenosyl-L-methionine + Uroporphyrinogen III <=> 2 S-Adenosyl-L-homocysteine + Precorrin 2 (R03194, EC 2.1.1.107). Catalysed by uroporphyrin-III C-methyltransferase / precorrin-2 dehydrogenase / sirohydrochlorin ferrochelatase: cobA (EBAPG3_014760); uroporphyrin-III C-methyltransferase: EBAPG3_002975.
Step 7: Precorrin 2 <=> Sirohydrochlorin. Precorrin 2 + NAD+ <=> Sirohydrochlorin + NADH + H+ (R03947, EC 1.3.1.76). Catalysed by uroporphyrin-III C-methyltransferase / precorrin-2 dehydrogenase / sirohydrochlorin ferrochelatase: cobA.
Step 8: Sirohydrochlorin <=> Siroheme. Siroheme + 2 H+ <=> Fe2+ + Sirohydrochlorin (R02864, EC 4.99.1.4). Catalysed by uroporphyrin-III C-methyltransferase / precorrin-2 dehydrogenase / sirohydrochlorin ferrochelatase: cobA.

Reaction sequence 6:
Step 1: Chorismate <=> Anthranilate. Chorismate + Ammonia <=> Anthranilate + Pyruvate + H2O (R00985, EC 4.1.3.27). Catalysed by anthranilate synthase component I: EBAPG3_000215; anthranilate synthase component II: EBAPG3_003545. Alternatively: Chorismate + L-Glutamine <=> Anthranilate + Pyruvate + L-Glutamate (R00986, EC 4.1.3.27). Catalysed by anthranilate synthase component I: EBAPG3_000215; anthranilate synthase component II: EBAPG3_003545.
Step 2: Anthranilate <=> N-(5-Phospho-D-ribosyl)anthranilate. N-(5-Phospho-D-ribosyl)anthranilate + Diphosphate <=> Anthranilate + 5-Phospho-alpha-D-ribose 1-diphosphate (R01073, EC 2.4.2.18). Catalysed by anthranilate phosphoribosyltransferase: trpD (EBAPG3_003550).
Step 3: N-(5-Phospho-D-ribosyl)anthranilate <=> 1-(2-Carboxyphenylamino)-1-deoxy-D-ribulose 5-phosphate (R03509, EC 5.3.1.24). Catalysed by phosphoribosylanthranilate isomerase: EBAPG3_007165.
Step 4: 1-(2-Carboxyphenylamino)-1-deoxy-D-ribulose 5-phosphate <=> Indoleglycerol phosphate. 1-(2-Carboxyphenylamino)-1-deoxy-D-ribulose 5-phosphate <=> Indoleglycerol phosphate + CO2 + H2O (R03508, EC 4.1.1.48). Catalysed by indole-3-glycerol phosphate synthase: EBAPG3_003555.
Step 5: Indoleglycerol phosphate <=> L-Tryptophan. L-Serine + Indoleglycerol phosphate <=> L-Tryptophan + D-Glyceraldehyde 3-phosphate + H2O (R02722, EC 4.2.1.20). Catalysed by tryptophan synthase alpha chain: EBAPG3_007175; tryptophan synthase beta chain: trpB (EBAPG3_007170).

Reaction sequence 7:
Step 1: L-Aspartate <=> 4-Phospho-L-aspartate. ATP + L-Aspartate <=> ADP + 4-Phospho-L-aspartate (R00480, EC 2.7.2.4). Catalysed by aspartate kinase: EBAPG3_007030.
Step 2: 4-Phospho-L-aspartate <=> L-Aspartate 4-semialdehyde. L-Aspartate 4-semialdehyde + Orthophosphate + NADP+ <=> 4-Phospho-L-aspartate + NADPH + H+ (R02291, EC 1.2.1.11). Catalysed by aspartate-semialdehyde dehydrogenase: asd (EBAPG3_007150).
Step 3: L-Aspartate 4-semialdehyde <=> L-Homoserine. L-Homoserine + NAD+ <=> L-Aspartate 4-semialdehyde + NADH + H+ (R01773, EC 1.1.1.3). Catalysed by homoserine dehydrogenase: EBAPG3_007380. Alternatively: L-Homoserine + NADP+ <=> L-Aspartate 4-semialdehyde + NADPH + H+ (R01775, EC 1.1.1.3). Catalysed by homoserine dehydrogenase: EBAPG3_007380.
Step 4: L-Homoserine <=> O-Phospho-L-homoserine. ATP + L-Homoserine <=> ADP + O-Phospho-L-homoserine (R01771, EC 2.7.1.39). Catalysed by homoserine kinase type II: EBAPG3_004970.
Step 5: O-Phospho-L-homoserine <=> L-Threonine. O-Phospho-L-homoserine + H2O <=> L-Threonine + Orthophosphate (R01466, EC 4.2.3.1). Catalysed by threonine synthase: EBAPG3_007385.

Reaction sequence 8 (genes listed for only part of it):
Step 1: D-Glucose 1-phosphate <=> ADP-glucose. ATP + D-Glucose 1-phosphate <=> Diphosphate + ADP-glucose (R00948, EC 2.7.7.27). Catalysed by glucose-1-phosphate adenylyltransferase: glgC (EBAPG3_005820), EBAPG3_008380.
Step 2: ADP-glucose <=> Amylose. ADP-glucose + Amylose <=> ADP + Amylose (R02421, EC 2.4.1.21). Catalysed by starch synthase: EBAPG3_005810.
Step 3: Amylose <=> Starch (R02110, EC 2.4.1.18). Catalysed by 1,4-alpha-glucan branching enzyme: EBAPG3_005815.
Step 4: Starch <=> Maltodextrin. Starch + n H2O <=> (n+1) Maltodextrin (R11261, EC 3.2.1.68). Catalysed by isoamylase: glgX (EBAPG3_008385).
Step 5: Maltodextrin <=> 1-alpha-D-[(1->4)-alpha-D-Glucosyl](n-1)-alpha-D-glucopyranoside. Reaction R01824. No gene is listed for this step.
Step 6: 1-alpha-D-[(1->4)-alpha-D-Glucosyl](n-1)-alpha-D-glucopyranoside <=> alpha,alpha-Trehalose. 1-alpha-D-[(1->4)-alpha-D-Glucosyl](n-1)-alpha-D-glucopyranoside + H2O <=> alpha,alpha-Trehalose + Maltodextrin (R11256, EC 3.2.1.141). Catalysed by maltooligosyltrehalose trehalohydrolase: treZ (EBAPG3_008415), EBAPG3_013505.

Reaction sequence 9:
Step 1: 3-Methyl-2-oxobutanoic acid + Acetyl-CoA <=> alpha-Isopropylmalate. alpha-Isopropylmalate + CoA <=> Acetyl-CoA + 3-Methyl-2-oxobutanoic acid + H2O (R01213, EC 2.3.3.13). Catalysed by 2-isopropylmalate synthase: EBAPG3_004295.
Step 2: alpha-Isopropylmalate <=> (2R,3S)-3-Isopropylmalate. alpha-Isopropylmalate <=> 2-Isopropylmaleate + H2O (R03968, EC 4.2.1.33). Catalysed by 3-isopropylmalate/(R)-2-methylmalate dehydratase large subunit: leuC (EBAPG3_007130); 3-isopropylmalate/(R)-2-methylmalate dehydratase small subunit: leuD (EBAPG3_007140). Then: (2R,3S)-3-Isopropylmalate <=> 2-Isopropylmaleate + H2O (R04001, EC 4.2.1.33). Catalysed by 3-isopropylmalate/(R)-2-methylmalate dehydratase large subunit: leuC; 3-isopropylmalate/(R)-2-methylmalate dehydratase small subunit: leuD.
Step 3: (2R,3S)-3-Isopropylmalate => 4-Methyl-2-oxopentanoate. (2R,3S)-3-Isopropylmalate + NAD+ <=> (2S)-2-Isopropyl-3-oxosuccinate + NADH + H+ (R04426, EC 1.1.1.85). Catalysed by 3-isopropylmalate dehydrogenase: leuB (EBAPG3_007145). Then: 4-Methyl-2-oxopentanoate + CO2 <=> (2S)-2-Isopropyl-3-oxosuccinate (R01652). Non-enzymatic.

Reaction sequence 10:
Step 1: D-Glucose 1-phosphate <=> dTDP-glucose. dTTP + D-Glucose 1-phosphate <=> Diphosphate + dTDP-glucose (R02328, EC 2.7.7.24). Catalysed by glucose-1-phosphate thymidylyltransferase: rfbA (EBAPG3_001370).
Step 2: dTDP-glucose <=> dTDP-4-oxo-6-deoxy-D-glucose. dTDP-glucose <=> dTDP-4-oxo-6-deoxy-D-glucose + H2O (R06513, EC 4.2.1.46). Catalysed by dTDP-glucose 4,6-dehydratase: rfbB (EBAPG3_001380).
Step 3: dTDP-4-oxo-6-deoxy-D-glucose <=> dTDP-4-dehydro-beta-L-rhamnose (R06514, EC 5.1.3.13). Catalysed by dTDP-4-dehydrorhamnose 3,5-epimerase: rfbC (EBAPG3_001365).
Step 4: dTDP-4-dehydro-beta-L-rhamnose <=> dTDP-L-rhamnose. dTDP-L-rhamnose + NADP+ <=> dTDP-4-dehydro-beta-L-rhamnose + NADPH + H+ (R02777, EC 1.1.1.133). Catalysed by dTDP-4-dehydrorhamnose reductase: EBAPG3_001375.

Reaction sequence 11:
Step 1: L-Serine <=> O-Acetyl-L-serine. L-Serine + Acetyl-CoA <=> O-Acetyl-L-serine + CoA (R00586, EC 2.3.1.30). Catalysed by serine O-acetyltransferase: EBAPG3_013370.
Step 2: O-Acetyl-L-serine + Hydrogen sulfide <=> L-Cysteine. O-Acetyl-L-serine + Hydrogen sulfide <=> L-Cysteine + Acetate (R00897, EC 2.5.1.47). Catalysed by cysteine synthase: cysK (EBAPG3_013365).

Reaction sequence 12 (genes listed for only part of it):
Step 1: GTP <=> 2,5-Diamino-6-(5-phospho-D-ribosylamino)pyrimidin-4(3H)-one. GTP + 4 H2O <=> Formate + 2,5-Diamino-6-(5-phospho-D-ribosylamino)pyrimidin-4(3H)-one + 2 Orthophosphate (R00425, EC 3.5.4.25). Catalysed by 3,4-dihydroxy 2-butanone 4-phosphate synthase / GTP cyclohydrolase II: ribB (EBAPG3_002510).
Step 2: 2,5-Diamino-6-(5-phospho-D-ribosylamino)pyrimidin-4(3H)-one <=> 5-Amino-6-(5'-phosphoribosylamino)uracil. 2,5-Diamino-6-(5-phospho-D-ribosylamino)pyrimidin-4(3H)-one + H2O <=> 5-Amino-6-(5'-phosphoribosylamino)uracil + Ammonia (R03459, EC 3.5.4.26). Catalysed by diaminohydroxyphosphoribosylaminopyrimidine deaminase / 5-amino-6-(5-phosphoribosylamino)uracil reductase: ribD (EBAPG3_002530).
Step 3: 5-Amino-6-(5'-phosphoribosylamino)uracil <=> 5-Amino-6-(5'-phospho-D-ribitylamino)uracil. 5-Amino-6-(5'-phospho-D-ribitylamino)uracil + NADP+ <=> 5-Amino-6-(5'-phosphoribosylamino)uracil + NADPH + H+ (R03458, EC 1.1.1.193). Catalysed by diaminohydroxyphosphoribosylaminopyrimidine deaminase / 5-amino-6-(5-phosphoribosylamino)uracil reductase: ribD.
Step 4: 5-Amino-6-(5'-phospho-D-ribitylamino)uracil <=> 5-Amino-6-(1-D-ribitylamino)uracil. Reaction R07280. No gene is listed for this step.
Step 5: New starting compound: D-Ribulose 5-phosphate <=> L-3,4-Dihydroxybutan-2-one 4-phosphate. D-Ribulose 5-phosphate <=> L-3,4-Dihydroxybutan-2-one 4-phosphate + Formate (R07281, EC 4.1.99.12). Catalysed by 3,4-dihydroxy 2-butanone 4-phosphate synthase / GTP cyclohydrolase II: ribB.
Step 6: 5-Amino-6-(1-D-ribitylamino)uracil + L-3,4-Dihydroxybutan-2-one 4-phosphate <=> 6,7-Dimethyl-8-(D-ribityl)lumazine. 5-Amino-6-(1-D-ribitylamino)uracil + L-3,4-Dihydroxybutan-2-one 4-phosphate <=> 6,7-Dimethyl-8-(D-ribityl)lumazine + 2 H2O + Orthophosphate (R04457, EC 2.5.1.78). Catalysed by 6,7-dimethyl-8-ribityllumazine synthase: EBAPG3_002505.
Step 7: 6,7-Dimethyl-8-(D-ribityl)lumazine <=> Riboflavin. 2 6,7-Dimethyl-8-(D-ribityl)lumazine <=> Riboflavin + 5-Amino-6-(1-D-ribitylamino)uracil (R00066, EC 2.5.1.9). Catalysed by riboflavin synthase: EBAPG3_002515.
Step 8: Riboflavin <=> FMN. ATP + Riboflavin <=> ADP + FMN (R00549, EC 2.7.1.26). Catalysed by riboflavin kinase / FMN adenylyltransferase: ribF (EBAPG3_003185).
Step 9: FMN <=> FAD. ATP + FMN <=> Diphosphate + FAD (R00161, EC 2.7.7.2). Catalysed by riboflavin kinase / FMN adenylyltransferase: ribF.

Reaction sequence 13 (genes listed for only part of it):
Step 1: D-Glyceraldehyde 3-phosphate + Pyruvate <=> 1-Deoxy-D-xylulose 5-phosphate. Pyruvate + D-Glyceraldehyde 3-phosphate <=> 1-Deoxy-D-xylulose 5-phosphate + CO2 (R05636, EC 2.2.1.7). Catalysed by 1-deoxy-D-xylulose-5-phosphate synthase: EBAPG3_001530.
Step 2: 1-Deoxy-D-xylulose 5-phosphate <=> 2-C-Methyl-D-erythritol 4-phosphate. 2-C-Methyl-D-erythritol 4-phosphate + NADP+ <=> 1-Deoxy-D-xylulose 5-phosphate + NADPH + H+ (R05688, EC 1.1.1.267). Catalysed by 1-deoxy-D-xylulose-5-phosphate reductoisomerase: EBAPG3_005445.
Step 3: 2-C-Methyl-D-erythritol 4-phosphate <=> 4-(Cytidine 5'-diphospho)-2-C-methyl-D-erythritol. 2-C-Methyl-D-erythritol 4-phosphate + CTP <=> 4-(Cytidine 5'-diphospho)-2-C-methyl-D-erythritol + Diphosphate (R05633, EC 2.7.7.60). Catalysed by 2-C-methyl-D-erythritol 4-phosphate cytidylyltransferase: EBAPG3_013625.
Step 4: 4-(Cytidine 5'-diphospho)-2-C-methyl-D-erythritol <=> 2-Phospho-4-(cytidine 5'-diphospho)-2-C-methyl-D-erythritol. 4-(Cytidine 5'-diphospho)-2-C-methyl-D-erythritol + ATP <=> 2-Phospho-4-(cytidine 5'-diphospho)-2-C-methyl-D-erythritol + ADP (R05634, EC 2.7.1.148). Catalysed by 4-diphosphocytidyl-2-C-methyl-D-erythritol kinase: EBAPG3_005085.
Step 5: 2-Phospho-4-(cytidine 5'-diphospho)-2-C-methyl-D-erythritol <=> 2-C-Methyl-D-erythritol 2,4-cyclodiphosphate. 2-Phospho-4-(cytidine 5'-diphospho)-2-C-methyl-D-erythritol <=> 2-C-Methyl-D-erythritol 2,4-cyclodiphosphate + CMP (R05637, EC 4.6.1.12). Catalysed by 2-C-methyl-D-erythritol 2,4-cyclodiphosphate synthase: EBAPG3_013620.
Step 6: 2-C-Methyl-D-erythritol 2,4-cyclodiphosphate <=> 1-Hydroxy-2-methyl-2-butenyl 4-diphosphate. 2-C-Methyl-D-erythritol 2,4-cyclodiphosphate + 2 Reduced ferredoxin <=> 1-Hydroxy-2-methyl-2-butenyl 4-diphosphate + H2O + 2 Oxidized ferredoxin (R08689, EC 1.17.7.1). Catalysed by (E)-4-hydroxy-3-methylbut-2-enyl-diphosphate synthase: EBAPG3_000255. Alternatively: 1-Hydroxy-2-methyl-2-butenyl 4-diphosphate + H2O + Oxidized flavodoxin <=> 2-C-Methyl-D-erythritol 2,4-cyclodiphosphate + Reduced flavodoxin (R10859, EC 1.17.7.3). Catalysed by (E)-4-hydroxy-3-methylbut-2-enyl-diphosphate synthase: EBAPG3_000255.
Step 7: 1-Hydroxy-2-methyl-2-butenyl 4-diphosphate <=> Isopentenyl diphosphate. 1-Hydroxy-2-methyl-2-butenyl 4-diphosphate + 2 Reduced ferredoxin + 2 H+ <=> Isopentenyl diphosphate + 2 Oxidized ferredoxin + H2O (R05884, EC 1.17.7.4). Catalysed by 4-hydroxy-3-methylbut-2-en-1-yl diphosphate reductase: EBAPG3_002315.
Step 8: Isopentenyl diphosphate <=> Dimethylallyl diphosphate. Reaction R01123. No gene is listed for this step.

Reaction sequence 14 (genes listed for only part of it):
Step 1: L-Aspartate <=> 4-Phospho-L-aspartate. Reaction R00480 (EBAPG3_007030), as in step 1 of reaction sequence 7.
Step 2: 4-Phospho-L-aspartate <=> L-Aspartate 4-semialdehyde. Reaction R02291 (asd), as in step 2 of reaction sequence 7.
Step 3: L-Aspartate 4-semialdehyde <=> (2S,4S)-4-Hydroxy-2,3,4,5-tetrahydrodipicolinate. L-Aspartate 4-semialdehyde + Pyruvate <=> (2S,4S)-4-Hydroxy-2,3,4,5-tetrahydrodipicolinate + H2O (R10147, EC 4.3.3.7). Catalysed by 4-hydroxy-tetrahydrodipicolinate synthase: EBAPG3_007455.
Step 4: (2S,4S)-4-Hydroxy-2,3,4,5-tetrahydrodipicolinate <=> 2,3,4,5-Tetrahydrodipicolinate. 2,3,4,5-Tetrahydrodipicolinate + NAD+ + H2O <=> (2S,4S)-4-Hydroxy-2,3,4,5-tetrahydrodipicolinate + NADH + H+ (R04198, EC 1.17.1.8). Catalysed by 4-hydroxy-tetrahydrodipicolinate reductase: EBAPG3_004390. Alternatively: 2,3,4,5-Tetrahydrodipicolinate + NADP+ + H2O <=> (2S,4S)-4-Hydroxy-2,3,4,5-tetrahydrodipicolinate + NADPH + H+ (R04199, EC 1.17.1.8). Catalysed by 4-hydroxy-tetrahydrodipicolinate reductase: EBAPG3_004390.
Step 5: 2,3,4,5-Tetrahydrodipicolinate <=> LL-2,6-Diaminoheptanedioate. Reaction R07613. No gene is listed for this step.
Step 6: LL-2,6-Diaminoheptanedioate <=> meso-2,6-Diaminoheptanedioate (R02735, EC 5.1.1.7). Catalysed by diaminopimelate epimerase: EBAPG3_003665.
Step 7: meso-2,6-Diaminoheptanedioate <=> L-Lysine. meso-2,6-Diaminoheptanedioate <=> L-Lysine + CO2 (R00451, EC 4.1.1.20). Catalysed by diaminopimelate decarboxylase: EBAPG3_003080, lysA (EBAPG3_004860).

Reaction sequence 15:
Step 1: Phosphoenolpyruvate + D-Erythrose 4-phosphate <=> 2-Dehydro-3-deoxy-D-arabino-heptonate 7-phosphate. Phosphoenolpyruvate + D-Erythrose 4-phosphate + H2O <=> 2-Dehydro-3-deoxy-D-arabino-heptonate 7-phosphate + Orthophosphate (R01826, EC 2.5.1.54). Catalysed by 3-deoxy-7-phosphoheptulonate synthase: EBAPG3_002330, aroF (EBAPG3_013935).

Name of this pathway: Biosynthesis of secondary metabolites - Nitrosospira lacus
KEGG pathway nlc01110
Class: Pathway map
